1440772.3 (emmamglass/PATHGENN): genome-scale metabolic model of Streptococcus pyogenes STAB901
File 1440772.3.sbml in the GitHub repository emmamglass/PATHGENN.

The model has 776 reactions, 873 metabolites and 615 genes. Metabolites by compartment: cytosol 844, extracellular 29.
The model file names no subsystems; reactions are grouped by the subsystem or pathway that their identifiers have in BiGG, VMH, KEGG or MetaCyc, so a group may be only a fragment of its pathway.

Subsystems (reactions, genes):
- Purine metabolism: 75, 77
- Pyrimidine metabolism: 63, 52
- Exchange and demand reactions: 56, 0
- Reactions with no subsystem: 39, 76
- Fatty acid biosynthesis: 36, 15
- Glycolysis / Gluconeogenesis: 26, 31
- Transport: 24, 0
- Metabolism of xenobiotics by cytochrome P450: 20, 4
- Cysteine and methionine metabolism: 17, 21
- Pentose phosphate pathway: 16, 21
- Galactose metabolism: 16, 31
- Phenylalanine, tyrosine and tryptophan biosynthesis: 14, 21
- One carbon pool by folate: 14, 11
- Arginine and proline metabolism: 14, 15
- Nicotinate and nicotinamide metabolism: 13, 17
- Starch and sucrose metabolism: 12, 13
- Terpenoid backbone biosynthesis: 12, 12
- Folate biosynthesis: 11, 10
- Amino sugar and nucleotide sugar metabolism: 11, 13
- Glycerophospholipid metabolism: 10, 10
- Pyruvate metabolism: 10, 21
- Valine, leucine and isoleucine degradation: 10, 3
- Alanine, aspartate and glutamate metabolism: 10, 18
- Fructose and mannose metabolism: 9, 17
- Drug metabolism - other enzymes: 9, 12
- Pantothenate and CoA biosynthesis: 9, 8
- Fatty acid elongation: 9, 6
- Phenylalanine metabolism: 9, 13
- Methane metabolism: 8, 8
- Chloroalkane and chloroalkene degradation: 7, 5
- Streptomycin biosynthesis: 7, 11
- Peptidoglycan biosynthesis: 7, 9
- Ubiquinone and other terpenoid-quinone biosynthesis: 7, 3
- Butanoate metabolism: 6, 7
- Glycine, serine and threonine metabolism: 6, 9
- Selenocompound metabolism: 5, 15
- Pentose and glucuronate interconversions: 5, 7
- Glycerolipid metabolism: 5, 8
- Aminobenzoate degradation: 5, 11
- Propanoate metabolism: 5, 10
- Histidine metabolism: 5, 7
- Porphyrin and chlorophyll metabolism: 5, 9
- Vitamin B6 metabolism: 5, 3
- Chlorocyclohexane and chlorobenzene degradation: 5, 3
- Limonene and pinene degradation: 5, 3
- Riboflavin metabolism: 4, 8
- Glutathione metabolism: 4, 4
- Drug metabolism - cytochrome P450: 4, 4
- Inositol phosphate metabolism: 4, 3
- Glyoxylate and dicarboxylate metabolism: 3, 4
- D-Alanine metabolism: 3, 5
- Sphingolipid metabolism: 3, 3
- Synthesis and degradation of ketone bodies: 3, 3
- Lysine biosynthesis: 3, 11
- Fatty Acid Degradation: 3, 8
- Thiamine metabolism: 3, 4
- D-Glutamine and D-glutamate metabolism: 3, 4
- Sulfur metabolism: 3, 5
- Nitrotoluene degradation: 3, 2
- Ascorbate and aldarate metabolism: 2, 11
- Cyanoamino acid metabolism: 2, 1
- Phenylpropanoid biosynthesis: 2, 2
- Naphthalene degradation: 2, 3
- Carbon fixation in photosynthetic organisms: 2, 3
- Lysine degradation: 2, 6
- Taurine and hypotaurine metabolism: 2, 3
- Aminoacyl-tRNA biosynthesis: 2, 3
- Lipoic acid metabolism: 2, 3
- Styrene degradation: 2, 5
- Tryptophan metabolism: 2, 4
- Xylene degradation: 2, 2
- Benzoate degradation: 2, 2
- Nitrogen metabolism: 2, 8
- Arachidonic acid metabolism: 2, 1
- Biotin metabolism: 2, 1
- glycerol degradation V: 1, 3
- N-Glycan biosynthesis: 1, 5
- Biosynthesis of unsaturated fatty acids: 1, 3
- Glycosphingolipid biosynthesis - ganglio series: 1, 2
- Tyrosine metabolism: 1, 3
- Retinol metabolism: 1, 3
- pyruvate fermentation to acetate and lactate I: 1, 4
- superpathway of cytosolic glycolysis (plants), pyruvate dehydrogenase and TCA cycle: 1, 1
- Citrate cycle (TCA cycle): 1, 2
- beta-Alanine metabolism: 1, 1
- unsaturated, even numbered fatty acid beta-oxidation: 1, 1
- citrate lyase activation: 1, 3
- superpathway of seleno-compound metabolism: 1, 1
- enterobacterial common antigen biosynthesis: 1, 1
- trehalose degradation I (low osmolarity): 1, 1
- molybdenum cofactor biosynthesis: 1, 2
- Biosynthesis of ansamycins: 1, 2
- Caprolactam degradation: 1, 2
- Steroid hormone biosynthesis: 1, 1
- Valine, leucine and isoleucine biosynthesis: 1, 1
- cyanate degradation: 1, 1
- Biosynthesis of vancomycin group antibiotics: 1, 1
- lactose degradation II: 1, 1
- Lipopolysaccharide biosynthesis: 1, 1
- iron reduction and absorption: 1, 0
- C4 photosynthetic carbon assimilation cycle, NAD-ME type: 1, 0

Biomass reaction Biomass Reaction: 0.4 Protein biosynthesis + 0.15 RNA transcription + 0.05 DNA replication + 0.05 Lipid + 0.2 Cell Wall polymer + 0.2 Cofactor Pool + 20 H2O + 20 ATP => Biomass + 20 ADP + 20 Phosphate